342451.11 (emmamglass/PATHGENN): Pyruvate metabolism
Organism: Staphylococcus saprophyticus subsp. saprophyticus ATCC 15305 = NCTC 7292
16 reactions and 27 genes.
The model file names no subsystems; reactions are grouped by the subsystem or pathway that their identifiers have in BiGG, VMH, KEGG or MetaCyc, so a group may be only a fragment of its pathway.
Identifiers like tur:AT726_10585 are KEGG genes, often of other species, which seem to stand in for this genome's matching genes.

1. Glyoxalase Ii, EC 3.1.2.6
   (R)-S-Lactoylglutathione + H2O <=> GSH + D-Lactate + H+  (cytosol)
   Genes: tur:AT726_10585 or ssp:SSP0101 or ssp:SSP1211 or myg:ASO20_01050 or phx:KGNDJEFE_00345 or clj:CLJU_c33690 or cbol:CGC65_25680

2. (R)-S-Lactoylglutathione methylglyoxal-lyase (isomerizing), EC 4.4.1.5
   (R)-S-Lactoylglutathione <=> GSH + 2-Oxopropanal  (cytosol)
   Genes: ssp:SSP2351 or pola:BXQ17_01820 or asf:SFBM_0457 or cohn:KCTCHS21_57290

3. D-Lactaldehyde Dehydrogenase, EC 1.1.1.21, 1.1.1.78, 1.1.1.79
   D-Lactaldehyde + NAD <=> 2-Oxopropanal + NADH + H+  (cytosol)
   Genes: bpf:BpOF4_16080

4. Aldehyde Dehydrogenase, EC 1.2.1.22, 1.2.1.23, 1.2.1.3
   H2O + NAD + 2-Oxopropanal <=> NADH + Pyruvate + 2 H+  (cytosol)
   Genes: ssp:SSP1629 or ssp:SSP0389

5. Ppdk, EC 2.7.9.1
   ATP + Phosphate + Pyruvate => Phosphoenolpyruvate + PPi + AMP + 2 H+  (cytosol)
   Genes: ssp:SSP0180

6. NTP:pyruvate O2-phosphotransferase, EC 2.7.1.40
   NTP + Pyruvate <=> NDP + Phosphoenolpyruvate + H+  (cytosol)
   Genes: ssp:SSP1069

7. Pyruvate:oxygen 2-oxidoreductase (phosphorylating), EC 1.2.3.3
   O2 + Phosphate + Pyruvate + H+ => Acetylphosphate + CO2 + H2O2  (cytosol)
   Genes: ssp:SSP0333

8. Acylphosphatase, EC 3.6.1.7
   H2O + Acetylphosphate => Phosphate + Acetate + H+  (cytosol)
   Genes: ssp:SSP1347

9. Acetyl-CoA:propanoate CoA-transferase, EC 2.8.3.1
   Propionate + Acetyl-CoA <=> Propionyl-CoA + Acetate  (cytosol)
   Genes: ssp:SSP2427

10. ATP:acetate adenylyltransferase, EC 6.2.1.1
   ATP + Acetate => Acetyl adenylate + PPi  (cytosol)
   Genes: ssp:SSP1030 or ssp:SSP2389

11. Acetyl Adenylate:Coa Acetyltransferase, EC 6.2.1.1
   CoA + Acetyl adenylate <=> AMP + Acetyl-CoA + H+  (cytosol)
   Genes: ssp:SSP1030 or ssp:SSP2389

12. D-Lactate Dehydrogenase, EC 1.1.1.28
   NAD + D-Lactate <=> NADH + Pyruvate + H+  (cytosol)
   Genes: ssp:SSP0295

13. 'malic' enzyme, EC 1.1.1.38, 1.1.1.39
   NAD + L-Malate <=> NADH + CO2 + Pyruvate  (cytosol)
   Genes: ssp:SSP1065

14. Lactate Racemase, EC 5.1.2.1
   L-Lactate <=> D-Lactate  (cytosol)
   Genes: ssp:SSP0177

15. (S)-Malate:(acceptor) oxidoreductase, EC 1.1.5.4
   FAD + L-Malate <=> Oxaloacetate + FADH2  (cytosol)
   Genes: ssp:SSP0081 or ssp:SSP0539 or ssp:SSP0156

16. (S)-lactaldehyde:NAD+ oxidoreductase, EC 1.2.1.-, 1.2.1.21, 1.2.1.22
   L-Lactaldehyde + H2O + NAD <=> NADH + 2 H+ + L-Lactate  (cytosol)
   Genes: ssp:SSP1629 or ssp:SSP0389